beta-Alanine Metabolism (SMP0437663)

Organism: Prevotella salivae DSM 15606
Category: Metabolite Pathway / Metabolic
Propagated by homology from SMP0000915

Summary
Beta-Alanine metabolism starts as a product of aspartate metabolism. Aspartate is decarboxylated by aspartate 1-decarboxylase, releasing carbon dioxide and beta-alanine. Beta-Alanine is then metabolized through a pantothenate synthease resulting in pantothenic acid. Pantothenic acid then undergoes phosphorylation through an ATP-driven pantothenate kinase, resulting in D-4-phosphopantothenate. Pantothenate, vitamin B5, is a precursor for synthesis of 4'-phosphopantetheine moiety of coenzyme A and acyl carrier protein. Plants and microorganisms can synthesize pantothenate de novo, but animals must obtain it from diet. Enzymes of beta-alanine metabolism are targets for anti-microbial drugs.